One subsystem of blankName (saracardoso/Metabolic_Models), a genome-scale metabolic model of Homo sapiens: 21 reactions and 24 genes.

- AMP + phytanoyl-CoA + PPi <=> ATP + CoA + phytanic acid in the cytosol. MAR03480 (EC 6.2.1.24), encoded by SLC27A2. PMID 11356164, 11356164. KEGG R03631; MetaNetX MNXR103785, MNXR108311.
- AMP + phytanoyl-CoA + PPi <=> ATP + CoA + phytanic acid in the peroxisome. MAR03482 (EC 6.2.1.24), encoded by SLC27A2. PMID 11356164, 11356164, 10198260. KEGG R03631; MetaNetX MNXR108311.
- AKG + O2 + phytanoyl-CoA => 2-hydroxyphytanoyl-CoA + CO2 + succinate in the peroxisome. MAR03484 (EC 1.14.11.18), encoded by PHYH. PMID 8954107, 8954107, 16186124, 11555634. KEGG R05722; MetaNetX MNXR109782.
- 2-hydroxyphytanoyl-CoA => 2(S)-pristanal + formyl-CoA in the peroxisome. MAR03486 (EC 4.1.-.-), encoded by HACL1 or KRTAP11-1. PMID 10468558, 10468558, 9166898. MetaNetX MNXR118525. Closed in the default model.
- 2(S)-pristanal + H2O + NAD+ => (2R,6S,10S)-pristanate + 2 H+ + NADH in the peroxisome. MAR03488 (EC 1.14.11.18), encoded by PHYH. PMID 9662422, 9662422, 11356164, 11356164. MetaNetX MNXR95747.
- (2R,6S,10S)-pristanate + ATP + CoA <=> (2S)-pristanoyl-CoA + AMP + PPi in the peroxisome. MAR03489 (EC 6.2.1.3), encoded by ACSL4 or ACSBG1 or ACOT2 or ACSL3 or ACSBG2 or SLC27A2 or ACSL1 or ACSL6 or ACOT4 or ACSL5 or MEIKIN. PMID 11356164, 11356164.
- (2S)-pristanoyl-CoA + O2 => H2O2 + trans-2,3-dehydropristanoyl-CoA in the peroxisome. MAR03498 (EC 1.3.3.6), encoded by ACOX3 or ACOX1. PMID 11356164, 9271077, 11356164, 8387517, 8943006, 15599942. MetaNetX MNXR124340.
- H2O + trans-2,3-dehydropristanoyl-CoA => 3-hydroxypristanoyl-CoA in the peroxisome. MAR03501 (EC 4.2.1.17), encoded by HADHA and EHHADH and ECI1 and ECI2. PMID 11060359, 16385454, 8902629, 9089413. MetaNetX MNXR124341.
- 3-hydroxypristanoyl-CoA + NAD+ => 3-ketopristanoyl-CoA + H+ + NADH in the peroxisome. MAR03503 (EC 1.1.1.35, 1.1.1.211), encoded by ACAA1 and EHHADH and HSD17B4. PMID 11060359, 16385454, 8902629, 9089413.
- 3-ketopristanoyl-CoA + CoA => 4,8,12-trimethyltridecanoyl-CoA + propanoyl-CoA in the peroxisome. MAR03505 (EC 2.3.1.154), encoded by ACAA1 and MYO5B. PMID 10706581, 16685654. KEGG R05330; MetaNetX MNXR109488.
- 4,8,12-trimethyltridecanoyl-CoA + O2 => (4R,8R,12R)-trimethyl-(2E)-tridecenoyl-CoA + H2O2 in the peroxisome. MAR03506 (EC 1.3.3.6), encoded by ACOX3 or ACOX1. PMID 11356164, 9271077, 11356164, 9271077, 9469587.
- (4R,8R,12R)-trimethyl-(2E)-tridecenoyl-CoA + H2O => 3(R)-hydroxy-(4R,8R,12R)-trimethyl-tridecanoyl-CoA in the peroxisome. MAR03508 (EC 4.2.1.17), encoded by HADHA and EHHADH and ECI1 and ECI2. PMID 11060359, 11060359.
- 3(R)-hydroxy-(4R,8R,12R)-trimethyl-tridecanoyl-CoA + NAD+ => 3-oxo-(4R,8R,12R)-trimethyl-tridecanoyl-CoA + H+ + NADH in the peroxisome. MAR03509 (EC 1.1.1.35, 1.1.1.211), encoded by ACAA1 and EHHADH and HSD17B4. PMID 11060359, 11060359.
- 3-oxo-(4R,8R,12R)-trimethyl-tridecanoyl-CoA + CoA => (2R,6R,10R)-trimethyl-hendecanoyl-CoA + acetyl-CoA in the peroxisome. MAR03510 (EC 2.3.1.16), encoded by ACAA1 and MYO5B. PMID 11060359, 11060359.
- (2R,6R,10R)-trimethyl-hendecanoyl-CoA => (2S,6R,10R)-trimethyl-hendecanoyl-CoA in the peroxisome. MAR03511 (EC 5.1.99.4), encoded by AMACR. PMID 11060359, 11060359.
- (2S,6R,10R)-trimethyl-hendecanoyl-CoA + O2 => (2S,6R,10R)-trimethyl-(2E)-hendecenoyl-CoA + H2O2 in the peroxisome. MAR03512 (EC 1.3.3.6), encoded by ACOX3 or ACOX1. PMID 11356164, 9271077, 11356164, 9271077.
- (2S,6R,10R)-trimethyl-(2E)-hendecenoyl-CoA + H2O => 3(R)-hydroxy-(2S,6R,10)-trimethyl-hendecanoyl-CoA in the peroxisome. MAR03513 (EC 4.2.1.17), encoded by HADHA and EHHADH and ECI1 and ECI2. PMID 11060359, 11060359.
- 3(R)-hydroxy-(2S,6R,10)-trimethyl-hendecanoyl-CoA + NAD+ => 3-oxo-(2S,6R,10R)-trimethyl-hendecanoyl-CoA + H+ + NADH in the peroxisome. MAR03514 (EC 1.1.1.35, 1.1.1.211), encoded by ACAA1 and EHHADH and HSD17B4. PMID 11060359, 11060359.
- 3-oxo-(2S,6R,10R)-trimethyl-hendecanoyl-CoA + CoA => 4(R),8-dimethyl-nonanoyl-CoA + propanoyl-CoA in the peroxisome. MAR03515 (EC 2.3.1.154), encoded by ACAA1 and MYO5B. PMID 11060359, 11060359.
- (2R)-pristanoyl-CoA => (2S)-pristanoyl-CoA in the peroxisome. MAR03491 (EC 5.1.99.4), encoded by AMACR. PMID 11060344, 11060359, 7649182. Rhea 40450, 40447; MetaNetX MNXR124916. Closed in the default model.
- (2R)-pristanoyl-CoA + AMP + PPi => ATP + CoA + pristanic acid in the peroxisome. MAR03493 (EC 6.2.1.-), encoded by SLC27A2. PMID 11356164, 11356164, 10198260. MetaNetX MNXR103786, MNXR123753. Closed in the default model.

Genes: SLC27A2, PHYH, HACL1, KRTAP11-1, ACSL4, ACSBG1, ACOT2, ACSL3, ACSBG2, ACSL1, ACSL6, ACOT4, ACSL5, MEIKIN, AMACR, ACOX3, ACOX1, HADHA, EHHADH, ECI1, ECI2, ACAA1, HSD17B4, MYO5B

Subsystem: Beta oxidation of phytanic acid (peroxisomal)